# Biosynthesis of nucleotide sugars - Proteus terrae subsp. cibarius
KEGG pathway pcib01250
Organism: Proteus terrae subsp. cibarius (Prokaryotes > Bacteria > Enterobacteria > Proteus)
Derived from the reference map by orthology, which does not show that the pathway is active here.
Class: Pathway map

UDP-MurNAc biosynthesis, Fru-6P => UDP-MurNAc (module M00995, complete in this genome)
1) D-Fructose 6-phosphate => D-Glucosamine 6-phosphate. L-Glutamine + D-Fructose 6-phosphate <=> L-Glutamate + D-Glucosamine 6-phosphate (R00768, EC 2.6.1.16). Catalysed by glutamine---fructose-6-phosphate transaminase (isomerizing): glmS (F9282_19435).
2) D-Glucosamine 6-phosphate => alpha-D-Glucosamine 1-phosphate. alpha-D-Glucosamine 1-phosphate <=> D-Glucosamine 6-phosphate (R02060, EC 5.4.2.10). Catalysed by phosphoglucosamine mutase: glmM (F9282_01430).
3) alpha-D-Glucosamine 1-phosphate => N-Acetyl-alpha-D-glucosamine 1-phosphate. Acetyl-CoA + alpha-D-Glucosamine 1-phosphate <=> CoA + N-Acetyl-alpha-D-glucosamine 1-phosphate (R05332, EC 2.3.1.157). Catalysed by bifunctional UDP-N-acetylglucosamine pyrophosphorylase / glucosamine-1-phosphate N-acetyltransferase: glmU (F9282_19430).
4) N-Acetyl-alpha-D-glucosamine 1-phosphate => UDP-N-acetyl-alpha-D-glucosamine. UTP + N-Acetyl-alpha-D-glucosamine 1-phosphate <=> Diphosphate + UDP-N-acetyl-alpha-D-glucosamine (R00416, EC 2.7.7.23). Catalysed by bifunctional UDP-N-acetylglucosamine pyrophosphorylase / glucosamine-1-phosphate N-acetyltransferase: glmU.
5) UDP-N-acetyl-alpha-D-glucosamine => UDP-N-acetyl-3-(1-carboxyvinyl)-D-glucosamine. Phosphoenolpyruvate + UDP-N-acetyl-alpha-D-glucosamine <=> UDP-N-acetyl-3-(1-carboxyvinyl)-D-glucosamine + Orthophosphate (R00660, EC 2.5.1.7). Catalysed by UDP-N-acetylglucosamine 1-carboxyvinyltransferase: murA (F9282_02550).
6) UDP-N-acetyl-3-(1-carboxyvinyl)-D-glucosamine => UDP-N-acetylmuramate. UDP-N-acetylmuramate + NAD+ <=> UDP-N-acetyl-3-(1-carboxyvinyl)-D-glucosamine + NADH + H+ (R03191, EC 1.3.1.98). Catalysed by UDP-N-acetylmuramate dehydrogenase: murB (F9282_00595). Alternatively: UDP-N-acetylmuramate + NADP+ <=> UDP-N-acetyl-3-(1-carboxyvinyl)-D-glucosamine + NADPH + H+ (R03192, EC 1.3.1.98). Catalysed by UDP-N-acetylmuramate dehydrogenase: murB.

ADP-LDmanHep biosynthesis, sedoheptulose-7P => ADP-LDmanHep (module M00064, complete in this genome)
1) Sedoheptulose 7-phosphate <=> D-glycero-beta-D-manno-Heptose 7-phosphate (R05645, EC 5.3.1.28). Catalysed by D-sedoheptulose 7-phosphate isomerase: lpcA (F9282_04260).
2) D-glycero-beta-D-manno-Heptose 7-phosphate => D-glycero-beta-D-manno-Heptose 1,7-bisphosphate. ATP + D-glycero-beta-D-manno-Heptose 7-phosphate <=> ADP + D-glycero-beta-D-manno-Heptose 1,7-bisphosphate (R05646, EC 2.7.1.167). Catalysed by D-beta-D-heptose 7-phosphate kinase / D-beta-D-heptose 1-phosphate adenosyltransferase: hldE (F9282_15670).
3) D-glycero-beta-D-manno-Heptose 1,7-bisphosphate => D-glycero-beta-D-manno-Heptose 1-phosphate. D-glycero-beta-D-manno-Heptose 1,7-bisphosphate + H2O <=> D-glycero-beta-D-manno-Heptose 1-phosphate + Orthophosphate (R05647, EC 3.1.3.82). Catalysed by D-glycero-D-manno-heptose 1,7-bisphosphate phosphatase: gmhB (F9282_15170).
4) D-glycero-beta-D-manno-Heptose 1-phosphate => ADP-D-glycero-beta-D-manno-heptose. ATP + D-glycero-beta-D-manno-Heptose 1-phosphate <=> Diphosphate + ADP-D-glycero-beta-D-manno-heptose (R05644, EC 2.7.7.70). Catalysed by D-beta-D-heptose 7-phosphate kinase / D-beta-D-heptose 1-phosphate adenosyltransferase: hldE.
5) ADP-D-glycero-beta-D-manno-heptose <=> ADP-L-glycero-beta-D-manno-heptose (R05176, EC 5.1.3.20). Catalysed by ADP-L-glycero-D-manno-heptose 6-epimerase: rfaD (F9282_00210).

CMP-KDO biosynthesis, ribulose-5P => CMP-KDO (module M00063, complete in this genome)
1) D-Ribulose 5-phosphate => D-Arabinose 5-phosphate. D-Arabinose 5-phosphate <=> D-Ribulose 5-phosphate (R01530, EC 5.3.1.13). Catalysed by arabinose-5-phosphate isomerase: kdsD (F9282_02510).
2) D-Arabinose 5-phosphate => 3-Deoxy-D-manno-octulosonate 8-phosphate. 3-Deoxy-D-manno-octulosonate 8-phosphate + Orthophosphate <=> Phosphoenolpyruvate + D-Arabinose 5-phosphate + H2O (R03254, EC 2.5.1.55). Catalysed by 2-dehydro-3-deoxyphosphooctonate aldolase (KDO 8-P synthase): kdsA (F9282_10205).
3) 3-Deoxy-D-manno-octulosonate 8-phosphate => 3-Deoxy-D-manno-octulosonate. 3-Deoxy-D-manno-octulosonate 8-phosphate + H2O <=> 3-Deoxy-D-manno-octulosonate + Orthophosphate (R03350, EC 3.1.3.45). Catalysed by 3-deoxy-D-manno-octulosonate 8-phosphate phosphatase (KDO 8-P phosphatase): kdsC (F9282_02505).
4) 3-Deoxy-D-manno-octulosonate => CMP-3-deoxy-D-manno-octulosonate. CTP + 3-Deoxy-D-manno-octulosonate <=> Diphosphate + CMP-3-deoxy-D-manno-octulosonate (R03351, EC 2.7.7.38). Catalysed by 3-deoxy-manno-octulosonate cytidylyltransferase (CMP-KDO synthetase): kdsB (F9282_05845).

Und-P-alpha-L-Ara4N biosynthesis, UDP-Glc => UDP-L-Ara4FN => Und-P-alpha-L-Ara4N (module M00761, complete in this genome)
1) UDP-glucose => UDP-glucuronate. UDP-glucose + H2O + 2 NAD+ <=> UDP-glucuronate + 2 NADH + 2 H+ (R00286, EC 1.1.1.22). Catalysed by UDPglucose 6-dehydrogenase: F9282_00280.
2) UDP-glucuronate => UDP-L-Ara4O. UDP-glucuronate + NAD+ <=> UDP-L-Ara4O + CO2 + NADH + H+ (R07658, EC 1.1.1.305). Catalysed by UDP-4-amino-4-deoxy-L-arabinose formyltransferase / UDP-glucuronic acid dehydrogenase (UDP-4-keto-hexauronic acid decarboxylating): arnA (F9282_08350).
3) UDP-L-Ara4O => UDP-L-Ara4N. UDP-L-Ara4O + L-Glutamate <=> UDP-L-Ara4N + 2-Oxoglutarate (R07659, EC 2.6.1.87). Catalysed by UDP-4-amino-4-deoxy-L-arabinose-oxoglutarate aminotransferase: arnB (F9282_08340).
4) UDP-L-Ara4N => UDP-L-Ara4FN. 10-Formyltetrahydrofolate + UDP-L-Ara4N <=> Tetrahydrofolate + UDP-L-Ara4FN (R07660, EC 2.1.2.13). Catalysed by UDP-4-amino-4-deoxy-L-arabinose formyltransferase / UDP-glucuronic acid dehydrogenase (UDP-4-keto-hexauronic acid decarboxylating): arnA.
5) UDP-L-Ara4FN => Undecaprenyl phosphate alpha-L-Ara4FN. UDP-L-Ara4FN + di-trans,poly-cis-Undecaprenyl phosphate <=> Undecaprenyl phosphate alpha-L-Ara4FN + UDP (R07661, EC 2.4.2.53). Catalysed by undecaprenyl-phosphate 4-deoxy-4-formamido-L-arabinose transferase: arnC (F9282_08345).
6) Undecaprenyl phosphate alpha-L-Ara4FN => Undecaprenyl phosphate alpha-L-Ara4N. Undecaprenyl phosphate alpha-L-Ara4FN + H2O <=> Undecaprenyl phosphate alpha-L-Ara4N + Formate (R07662, EC 3.5.1.-). Catalysed by undecaprenyl phosphate-alpha-L-ara4FN deformylase: F9282_08355.

dTDP-D-Fuc4NAc biosynthesis, Glc-1P => dTDP-D-Fuc4NAc (module M01025, complete in this genome)
1) D-Glucose 1-phosphate => dTDP-glucose. dTTP + D-Glucose 1-phosphate <=> Diphosphate + dTDP-glucose (R02328, EC 2.7.7.24). Catalysed by glucose-1-phosphate thymidylyltransferase: rfbA (F9282_00320), rfbA (F9282_00985).
2) dTDP-glucose => dTDP-4-oxo-6-deoxy-D-glucose. dTDP-glucose <=> dTDP-4-oxo-6-deoxy-D-glucose + H2O (R06513, EC 4.2.1.46). Catalysed by dTDP-glucose 4,6-dehydratase: rffG (F9282_00980).
3) dTDP-4-oxo-6-deoxy-D-glucose => dTDP-4-amino-4,6-dideoxy-D-galactose. dTDP-4-amino-4,6-dideoxy-D-galactose + 2-Oxoglutarate <=> dTDP-4-oxo-6-deoxy-D-glucose + L-Glutamate (R04438, EC 2.6.1.59). Catalysed by dTDP-4-amino-4,6-dideoxygalactose transaminase: rffA (F9282_00995).
4) dTDP-4-amino-4,6-dideoxy-D-galactose => dTDP-4-acetamido-4,6-dideoxy-alpha-D-galactose. Acetyl-CoA + dTDP-4-amino-4,6-dideoxy-D-galactose <=> CoA + dTDP-4-acetamido-4,6-dideoxy-alpha-D-galactose (R10142, EC 2.3.1.210). Catalysed by dTDP-4-amino-4,6-dideoxy-D-galactose acyltransferase: rffC (F9282_00990).

UDP-Gal biosynthesis, Gal => UDP-Gal (module M00554, complete in this genome)
1) alpha-D-Galactose => alpha-D-Galactose 1-phosphate. ATP + alpha-D-Galactose <=> ADP + alpha-D-Galactose 1-phosphate (R01092, EC 2.7.1.6). Catalysed by galactokinase: galK (F9282_13435).
2) alpha-D-Galactose 1-phosphate => UDP-alpha-D-galactose. UDP-glucose + alpha-D-Galactose 1-phosphate <=> D-Glucose 1-phosphate + UDP-alpha-D-galactose (R00955, EC 2.7.7.12). Catalysed by UDPglucose--hexose-1-phosphate uridylyltransferase: F9282_13440.

UDP-ManNAcA biosynthesis, UDP-GlcNAc => UDP-ManNAcA (module M01014, complete in this genome)
1) UDP-N-acetyl-alpha-D-glucosamine <=> UDP-N-acetyl-D-mannosamine (R00420, EC 5.1.3.14). Catalysed by UDP-N-acetylglucosamine 2-epimerase (non-hydrolysing): F9282_00970.
2) UDP-N-acetyl-D-mannosamine => UDP-N-acetyl-D-mannosaminouronate. UDP-N-acetyl-D-mannosamine + 2 NAD+ + H2O <=> UDP-N-acetyl-D-mannosaminouronate + 2 NADH + 2 H+ (R03317, EC 1.1.1.336). Catalysed by UDP-N-acetyl-D-mannosaminuronic acid dehydrogenase: wecC (F9282_00975).

UDP-Glc biosynthesis, Glc => UDP-Glc (module M00549, partly present)
1) alpha-D-Glucose => alpha-D-Glucose 6-phosphate. Reaction R01786 or R02189. No gene is listed for this step.
2) alpha-D-Glucose 6-phosphate => D-Glucose 1-phosphate. D-Glucose 1-phosphate <=> alpha-D-Glucose 6-phosphate (R00959, EC 5.4.2.2). Catalysed by phosphoglucomutase: F9282_04925.
3) D-Glucose 1-phosphate => UDP-glucose. UTP + D-Glucose 1-phosphate <=> Diphosphate + UDP-glucose (R00289, EC 2.7.7.9). Catalysed by UTP--glucose-1-phosphate uridylyltransferase: galU (F9282_10675).

GDP-DDmanHep biosynthesis, sedoheptulose-7P => GDP-DDmanHep (module M01028, partly present)
1) Sedoheptulose 7-phosphate <=> D-glycero-alpha-D-manno-Heptose 7-phosphate (R09769, EC 5.3.1.28). Catalysed by D-sedoheptulose 7-phosphate isomerase: lpcA.
2) D-glycero-alpha-D-manno-Heptose 7-phosphate => D-glycero-alpha-D-manno-Heptose 1,7-bisphosphate. Reaction R09770. No gene is listed for this step.
3) D-glycero-alpha-D-manno-Heptose 1,7-bisphosphate => D-glycero-alpha-D-manno-Heptose 1-phosphate. D-glycero-alpha-D-manno-Heptose 1,7-bisphosphate + H2O <=> D-glycero-alpha-D-manno-Heptose 1-phosphate + Orthophosphate (R09771, EC 3.1.3.83). Catalysed by D-glycero-D-manno-heptose 1,7-bisphosphate phosphatase: gmhB.
4) D-glycero-alpha-D-manno-Heptose 1-phosphate => GDP-D-glycero-alpha-D-manno-heptose. Reaction R09772. No gene is listed for this step.

Further reactions
- GDP-4-dehydro-6-deoxy-D-mannose => GDP-4-amino-4,6-dideoxy-alpha-D-mannose. GDP-4-amino-4,6-dideoxy-alpha-D-mannose + 2-Oxoglutarate <=> GDP-4-dehydro-6-deoxy-D-mannose + L-Glutamate (R10460, EC 2.6.1.102). Catalysed by perosamine synthetase: F9282_05390.
- 1,6-Anhydro-N-acetyl-beta-muramate => N-Acetylmuramic acid 6-phosphate. ATP + 1,6-Anhydro-N-acetyl-beta-muramate + H2O <=> ADP + N-Acetylmuramic acid 6-phosphate (R12755, EC 2.7.1.170). Catalysed by anhydro-N-acetylmuramic acid kinase: anmK (F9282_08605).
- N-Acetyl-D-glucosamine => N-Acetyl-D-glucosamine 6-phosphate. ATP + N-Acetyl-D-glucosamine <=> ADP + N-Acetyl-D-glucosamine 6-phosphate (R01201, EC 2.7.1.59). Catalysed by N-acetylglucosamine kinase: nagK (F9282_19675).
- UDP-glucuronate <=> UDP-D-galacturonate (R01385, EC 5.1.3.6). Catalysed by UDP-glucuronate 4-epimerase: F9282_10670.
- UDP-glucose <=> UDP-alpha-D-galactose (R00291, EC 5.1.3.2). Catalysed by UDP-glucose 4-epimerase: galE (F9282_13445).
- D-Glucose 1-phosphate => ADP-glucose. ATP + D-Glucose 1-phosphate <=> Diphosphate + ADP-glucose (R00948, EC 2.7.7.27). Catalysed by glucose-1-phosphate adenylyltransferase: glgC (F9282_09510).
- alpha-D-Glucose 6-phosphate <=> D-Fructose 6-phosphate (R13199, EC 5.3.1.9). Catalysed by glucose-6-phosphate isomerase: F9282_17910.
- D-Fructose => D-Fructose 6-phosphate. ATP + D-Fructose <=> ADP + D-Fructose 6-phosphate (R00760, EC 2.7.1.4). Catalysed by fructokinase: F9282_14815.

Modules complete in this genome
- CMP-KDO biosynthesis, ribulose-5P => CMP-KDO (M00063)
- ADP-LDmanHep biosynthesis, sedoheptulose-7P => ADP-LDmanHep (M00064)
- Und-P-alpha-L-Ara4N biosynthesis, UDP-Glc => UDP-L-Ara4FN => Und-P-alpha-L-Ara4N (M00761)
- UDP-Gal biosynthesis, Gal => UDP-Gal (M00554)
- UDP-GlcNAc biosynthesis, prokaryotes, Fru-6P => UDP-GlcNAc (M00909)
- UDP-MurNAc biosynthesis, Fru-6P => UDP-MurNAc (M00995)
- UDP-GlcA/GalA biosynthesis, UDP-Glc => UDP-GlcA => UDP-GalA (M00999)
- UDP-ManNAcA biosynthesis, UDP-GlcNAc => UDP-ManNAcA (M01014)
- dTDP-D-Fuc4NAc biosynthesis, Glc-1P => dTDP-D-Fuc4NAc (M01025)
